Pathway: Fatty acid metabolism - Halomonas sp. H5
KEGG pathway hphz01212
Organism: Halomonas sp. H5 (Prokaryotes > Bacteria > other Gammaproteobacteria > Halomonas)
Genes are placed on KEGG's reference pathway by orthology. The organism may not use every step.
Only part of this genome's gene assignments is listed here.
Class: Pathway map

beta-Oxidation (module M00087, partly present)
1. Palmitoyl-CoA => trans-Hexadec-2-enoyl-CoA. Reaction R01279.
2. trans-Hexadec-2-enoyl-CoA <=> (S)-3-Hydroxyhexadecanoyl-CoA. (S)-3-Hydroxyhexadecanoyl-CoA <=> trans-Hexadec-2-enoyl-CoA + H2O (R04738, EC 4.2.1.17). Catalysed by 3-hydroxyacyl-CoA dehydrogenase / enoyl-CoA hydratase / 3-hydroxybutyryl-CoA epimerase / enoyl-CoA isomerase: fadB (ACQ1W9_07615).
3. (S)-3-Hydroxyhexadecanoyl-CoA <=> 3-Oxopalmitoyl-CoA. (S)-3-Hydroxyhexadecanoyl-CoA + NAD+ <=> 3-Oxopalmitoyl-CoA + NADH + H+ (R04737, EC 1.1.1.35). Catalysed by 3-hydroxyacyl-CoA dehydrogenase / enoyl-CoA hydratase / 3-hydroxybutyryl-CoA epimerase / enoyl-CoA isomerase: fadB.
4. 3-Oxopalmitoyl-CoA <=> Tetradecanoyl-CoA + Acetyl-CoA. Tetradecanoyl-CoA + Acetyl-CoA <=> CoA + 3-Oxopalmitoyl-CoA (R03991, EC 2.3.1.16). Catalysed by acetyl-CoA acyltransferase: fadA (ACQ1W9_07620).
5. Tetradecanoyl-CoA => trans-Tetradec-2-enoyl-CoA. Reaction R03990.
6. trans-Tetradec-2-enoyl-CoA <=> (S)-3-Hydroxytetradecanoyl-CoA. (S)-3-Hydroxytetradecanoyl-CoA <=> trans-Tetradec-2-enoyl-CoA + H2O (R04740, EC 4.2.1.17). Catalysed by 3-hydroxyacyl-CoA dehydrogenase / enoyl-CoA hydratase / 3-hydroxybutyryl-CoA epimerase / enoyl-CoA isomerase: fadB.
7. (S)-3-Hydroxytetradecanoyl-CoA <=> 3-Oxotetradecanoyl-CoA. (S)-3-Hydroxytetradecanoyl-CoA + NAD+ <=> 3-Oxotetradecanoyl-CoA + NADH (R04739, EC 1.1.1.35). Catalysed by 3-hydroxyacyl-CoA dehydrogenase / enoyl-CoA hydratase / 3-hydroxybutyryl-CoA epimerase / enoyl-CoA isomerase: fadB.
8. 3-Oxotetradecanoyl-CoA <=> Lauroyl-CoA + Acetyl-CoA. Lauroyl-CoA + Acetyl-CoA <=> CoA + 3-Oxotetradecanoyl-CoA (R03858, EC 2.3.1.16). Catalysed by acetyl-CoA acyltransferase: fadA.
9. Lauroyl-CoA => 2-trans-Dodecenoyl-CoA. Reaction R03857.
10. 2-trans-Dodecenoyl-CoA <=> (S)-3-Hydroxydodecanoyl-CoA. (S)-3-Hydroxydodecanoyl-CoA <=> 2-trans-Dodecenoyl-CoA + H2O (R04170, EC 4.2.1.17). Catalysed by 3-hydroxyacyl-CoA dehydrogenase / enoyl-CoA hydratase / 3-hydroxybutyryl-CoA epimerase / enoyl-CoA isomerase: fadB.
11. (S)-3-Hydroxydodecanoyl-CoA <=> 3-Oxododecanoyl-CoA. (S)-3-Hydroxydodecanoyl-CoA + NAD+ <=> 3-Oxododecanoyl-CoA + NADH + H+ (R04741, EC 1.1.1.35). Catalysed by 3-hydroxyacyl-CoA dehydrogenase / enoyl-CoA hydratase / 3-hydroxybutyryl-CoA epimerase / enoyl-CoA isomerase: fadB.
12. 3-Oxododecanoyl-CoA <=> Decanoyl-CoA + Acetyl-CoA. Decanoyl-CoA + Acetyl-CoA <=> CoA + 3-Oxododecanoyl-CoA (R04742, EC 2.3.1.16). Catalysed by acetyl-CoA acyltransferase: fadA.
13. Decanoyl-CoA => trans-Dec-2-enoyl-CoA. Reaction R04754.
14. trans-Dec-2-enoyl-CoA <=> (S)-Hydroxydecanoyl-CoA. (S)-Hydroxydecanoyl-CoA <=> trans-Dec-2-enoyl-CoA + H2O (R04744, EC 4.2.1.17). Catalysed by 3-hydroxyacyl-CoA dehydrogenase / enoyl-CoA hydratase / 3-hydroxybutyryl-CoA epimerase / enoyl-CoA isomerase: fadB.
15. (S)-Hydroxydecanoyl-CoA <=> 3-Oxodecanoyl-CoA. Reaction R04743.
16. 3-Oxodecanoyl-CoA <=> Octanoyl-CoA + Acetyl-CoA. Octanoyl-CoA + Acetyl-CoA <=> CoA + 3-Oxodecanoyl-CoA (R03778, EC 2.3.1.16). Catalysed by acetyl-CoA acyltransferase: fadA.
17. Octanoyl-CoA => trans-Oct-2-enoyl-CoA. Reaction R03777.
18. trans-Oct-2-enoyl-CoA <=> (S)-3-Hydroxyoctanoyl-CoA. (S)-3-Hydroxyoctanoyl-CoA <=> trans-Oct-2-enoyl-CoA + H2O (R04746, EC 4.2.1.17). Catalysed by 3-hydroxyacyl-CoA dehydrogenase / enoyl-CoA hydratase / 3-hydroxybutyryl-CoA epimerase / enoyl-CoA isomerase: fadB.
19. (S)-3-Hydroxyoctanoyl-CoA <=> 3-Oxooctanoyl-CoA. (S)-3-Hydroxyoctanoyl-CoA + NAD+ <=> 3-Oxooctanoyl-CoA + NADH + H+ (R04745, EC 1.1.1.35). Catalysed by 3-hydroxyacyl-CoA dehydrogenase / enoyl-CoA hydratase / 3-hydroxybutyryl-CoA epimerase / enoyl-CoA isomerase: fadB.
20. 3-Oxooctanoyl-CoA <=> Hexanoyl-CoA + Acetyl-CoA. Hexanoyl-CoA + Acetyl-CoA <=> CoA + 3-Oxooctanoyl-CoA (R04747, EC 2.3.1.16). Catalysed by acetyl-CoA acyltransferase: fadA.
21. Hexanoyl-CoA => trans-Hex-2-enoyl-CoA. Reaction R04751.
22. trans-Hex-2-enoyl-CoA <=> (S)-Hydroxyhexanoyl-CoA. (S)-Hydroxyhexanoyl-CoA <=> trans-Hex-2-enoyl-CoA + H2O (R04749, EC 4.2.1.17). Catalysed by 3-hydroxyacyl-CoA dehydrogenase / enoyl-CoA hydratase / 3-hydroxybutyryl-CoA epimerase / enoyl-CoA isomerase: fadB.
23. (S)-Hydroxyhexanoyl-CoA <=> 3-Oxohexanoyl-CoA. (S)-Hydroxyhexanoyl-CoA + NAD+ <=> 3-Oxohexanoyl-CoA + NADH + H+ (R04748, EC 1.1.1.35). Catalysed by 3-hydroxyacyl-CoA dehydrogenase / enoyl-CoA hydratase / 3-hydroxybutyryl-CoA epimerase / enoyl-CoA isomerase: fadB.
24. 3-Oxohexanoyl-CoA <=> Butanoyl-CoA + Acetyl-CoA. Acetyl-CoA + Butanoyl-CoA <=> CoA + 3-Oxohexanoyl-CoA (R01177, EC 2.3.1.16). Catalysed by acetyl-CoA acyltransferase: fadA.
25. Butanoyl-CoA <=> Crotonoyl-CoA. Reaction R01175.
26. Crotonoyl-CoA <=> (S)-3-Hydroxybutanoyl-CoA. (S)-3-Hydroxybutanoyl-CoA <=> Crotonoyl-CoA + H2O (R03026, EC 4.2.1.17). Catalysed by 3-hydroxyacyl-CoA dehydrogenase / enoyl-CoA hydratase / 3-hydroxybutyryl-CoA epimerase / enoyl-CoA isomerase: fadB.
27. (S)-3-Hydroxybutanoyl-CoA <=> Acetoacetyl-CoA. (S)-3-Hydroxybutanoyl-CoA + NAD+ <=> Acetoacetyl-CoA + NADH + H+ (R01975, EC 1.1.1.35). Catalysed by 3-hydroxyacyl-CoA dehydrogenase / enoyl-CoA hydratase / 3-hydroxybutyryl-CoA epimerase / enoyl-CoA isomerase: fadB.
28. Acetoacetyl-CoA <=> Acetyl-CoA. 2 Acetyl-CoA <=> CoA + Acetoacetyl-CoA (R00238, EC 2.3.1.16). Catalysed by acetyl-CoA acyltransferase: fadA.

Further reactions
* Acetyl-[acyl-carrier protein] + Malonyl-[acyl-carrier protein] => Acetoacetyl-[acp]. Acetyl-[acyl-carrier protein] + Malonyl-[acyl-carrier protein] <=> Acetoacetyl-[acp] + CO2 + Acyl-carrier protein (R04355, EC 2.3.1.179, 2.3.1.41). Catalysed by 3-oxoacyl-[acyl-carrier-protein] synthase I: fabB (ACQ1W9_18110); 3-oxoacyl-[acyl-carrier-protein] synthase II: fabF (ACQ1W9_11685), fabF (ACQ1W9_12370).
* (3R)-3-Hydroxybutanoyl-[acyl-carrier protein] => But-2-enoyl-[acyl-carrier protein]. (3R)-3-Hydroxybutanoyl-[acyl-carrier protein] <=> But-2-enoyl-[acyl-carrier protein] + H2O (R04428, EC 4.2.1.59). Catalysed by 3-hydroxyacyl-[acyl-carrier protein] dehydratase / trans-2-decenoyl-[acyl-carrier protein] isomerase: fabA (ACQ1W9_18105).
* But-2-enoyl-[acyl-carrier protein] => Butyryl-[acp]. Butyryl-[acp] + NAD+ <=> But-2-enoyl-[acyl-carrier protein] + NADH + H+ (R04429, EC 1.3.1.9). Catalysed by enoyl-[acyl-carrier protein] reductase / trans-2-enoyl-CoA reductase (NAD+): fabV (ACQ1W9_03555).
* Butyryl-[acp] + Malonyl-[acyl-carrier protein] => 3-Oxohexanoyl-[acp]. Butyryl-[acp] + Malonyl-[acyl-carrier protein] <=> 3-Oxohexanoyl-[acp] + CO2 + Acyl-carrier protein (R04952, EC 2.3.1.179, 2.3.1.41). Catalysed by 3-oxoacyl-[acyl-carrier-protein] synthase I: fabB; 3-oxoacyl-[acyl-carrier-protein] synthase II: fabF.
* (3R)-3-Hydroxyhexanoyl-[acyl-carrier protein] => trans-Hex-2-enoyl-[acp]. (3R)-3-Hydroxyhexanoyl-[acyl-carrier protein] <=> trans-Hex-2-enoyl-[acp] + H2O (R04954, EC 4.2.1.59). Catalysed by 3-hydroxyacyl-[acyl-carrier protein] dehydratase / trans-2-decenoyl-[acyl-carrier protein] isomerase: fabA.
* trans-Hex-2-enoyl-[acp] => Hexanoyl-[acp]. Hexanoyl-[acp] + NAD+ <=> trans-Hex-2-enoyl-[acp] + NADH + H+ (R04955, EC 1.3.1.9). Catalysed by enoyl-[acyl-carrier protein] reductase / trans-2-enoyl-CoA reductase (NAD+): fabV.
* Hexanoyl-[acp] + Malonyl-[acyl-carrier protein] => 3-Oxooctanoyl-[acp]. Hexanoyl-[acp] + Malonyl-[acyl-carrier protein] <=> 3-Oxooctanoyl-[acp] + CO2 + Acyl-carrier protein (R04957, EC 2.3.1.179, 2.3.1.41). Catalysed by 3-oxoacyl-[acyl-carrier-protein] synthase I: fabB; 3-oxoacyl-[acyl-carrier-protein] synthase II: fabF.
* (3R)-3-Hydroxyoctanoyl-[acyl-carrier protein] => trans-Oct-2-enoyl-[acp]. (3R)-3-Hydroxyoctanoyl-[acyl-carrier protein] <=> trans-Oct-2-enoyl-[acp] + H2O (R04537, EC 4.2.1.59). Catalysed by 3-hydroxyacyl-[acyl-carrier protein] dehydratase / trans-2-decenoyl-[acyl-carrier protein] isomerase: fabA.
* trans-Oct-2-enoyl-[acp] => Octanoyl-[acp]. Octanoyl-[acp] + NAD+ <=> trans-Oct-2-enoyl-[acp] + NADH + H+ (R04958, EC 1.3.1.9). Catalysed by enoyl-[acyl-carrier protein] reductase / trans-2-enoyl-CoA reductase (NAD+): fabV.
* Octanoyl-[acp] + Malonyl-[acyl-carrier protein] => 3-Oxodecanoyl-[acp]. Octanoyl-[acp] + Malonyl-[acyl-carrier protein] <=> 3-Oxodecanoyl-[acp] + CO2 + Acyl-carrier protein (R04960, EC 2.3.1.179, 2.3.1.41). Catalysed by 3-oxoacyl-[acyl-carrier-protein] synthase I: fabB; 3-oxoacyl-[acyl-carrier-protein] synthase II: fabF.
* (3R)-3-Hydroxydecanoyl-[acyl-carrier protein] => trans-Dec-2-enoyl-[acp]. (3R)-3-Hydroxydecanoyl-[acyl-carrier protein] <=> trans-Dec-2-enoyl-[acp] + H2O (R04535, EC 4.2.1.59). Catalysed by 3-hydroxyacyl-[acyl-carrier protein] dehydratase / trans-2-decenoyl-[acyl-carrier protein] isomerase: fabA.
* trans-Dec-2-enoyl-[acp] => Decanoyl-[acp]. Decanoyl-[acp] + NAD+ <=> trans-Dec-2-enoyl-[acp] + NADH + H+ (R04961, EC 1.3.1.9). Catalysed by enoyl-[acyl-carrier protein] reductase / trans-2-enoyl-CoA reductase (NAD+): fabV.
* Decanoyl-[acp] + Malonyl-[acyl-carrier protein] => 3-Oxododecanoyl-[acp]. Decanoyl-[acp] + Malonyl-[acyl-carrier protein] <=> 3-Oxododecanoyl-[acp] + CO2 + Acyl-carrier protein (R04963, EC 2.3.1.179, 2.3.1.41). Catalysed by 3-oxoacyl-[acyl-carrier-protein] synthase I: fabB; 3-oxoacyl-[acyl-carrier-protein] synthase II: fabF.
* (3R)-3-Hydroxydodecanoyl-[acyl-carrier protein] => trans-Dodec-2-enoyl-[acp]. (3R)-3-Hydroxydodecanoyl-[acyl-carrier protein] <=> trans-Dodec-2-enoyl-[acp] + H2O (R04965, EC 4.2.1.59). Catalysed by 3-hydroxyacyl-[acyl-carrier protein] dehydratase / trans-2-decenoyl-[acyl-carrier protein] isomerase: fabA.
* trans-Dodec-2-enoyl-[acp] => Dodecanoyl-[acyl-carrier protein]. Dodecanoyl-[acyl-carrier protein] + NAD+ <=> trans-Dodec-2-enoyl-[acp] + NADH + H+ (R04724, EC 1.3.1.9). Catalysed by enoyl-[acyl-carrier protein] reductase / trans-2-enoyl-CoA reductase (NAD+): fabV.
* Dodecanoyl-[acyl-carrier protein] + Malonyl-[acyl-carrier protein] => 3-Oxotetradecanoyl-[acp]. Dodecanoyl-[acyl-carrier protein] + Malonyl-[acyl-carrier protein] <=> 3-Oxotetradecanoyl-[acp] + CO2 + Acyl-carrier protein (R04726, EC 2.3.1.179, 2.3.1.41). Catalysed by 3-oxoacyl-[acyl-carrier-protein] synthase I: fabB; 3-oxoacyl-[acyl-carrier-protein] synthase II: fabF.
* (3R)-3-Hydroxytetradecanoyl-[acyl-carrier protein] => trans-Tetradec-2-enoyl-[acp]. (3R)-3-Hydroxytetradecanoyl-[acyl-carrier protein] <=> trans-Tetradec-2-enoyl-[acp] + H2O (R04568, EC 4.2.1.59). Catalysed by 3-hydroxyacyl-[acyl-carrier protein] dehydratase / trans-2-decenoyl-[acyl-carrier protein] isomerase: fabA.
* trans-Tetradec-2-enoyl-[acp] => Tetradecanoyl-[acp]. Tetradecanoyl-[acp] + NAD+ <=> trans-Tetradec-2-enoyl-[acp] + NADH + H+ (R04966, EC 1.3.1.9). Catalysed by enoyl-[acyl-carrier protein] reductase / trans-2-enoyl-CoA reductase (NAD+): fabV.
* Tetradecanoyl-[acp] + Malonyl-[acyl-carrier protein] => 3-Oxohexadecanoyl-[acp]. Tetradecanoyl-[acp] + Malonyl-[acyl-carrier protein] <=> 3-Oxohexadecanoyl-[acp] + CO2 + Acyl-carrier protein (R04968, EC 2.3.1.179, 2.3.1.41). Catalysed by 3-oxoacyl-[acyl-carrier-protein] synthase I: fabB; 3-oxoacyl-[acyl-carrier-protein] synthase II: fabF.
* (3R)-3-Hydroxypalmitoyl-[acyl-carrier protein] => trans-Hexadec-2-enoyl-[acp]. (3R)-3-Hydroxypalmitoyl-[acyl-carrier protein] <=> trans-Hexadec-2-enoyl-[acp] + H2O (R04544, EC 4.2.1.59). Catalysed by 3-hydroxyacyl-[acyl-carrier protein] dehydratase / trans-2-decenoyl-[acyl-carrier protein] isomerase: fabA.
* trans-Hexadec-2-enoyl-[acp] => Hexadecanoyl-[acp]. Hexadecanoyl-[acp] + NAD+ <=> trans-Hexadec-2-enoyl-[acp] + NADH + H+ (R04969, EC 1.3.1.9). Catalysed by enoyl-[acyl-carrier protein] reductase / trans-2-enoyl-CoA reductase (NAD+): fabV.
* Acetyl-CoA => Malonyl-CoA. ATP + Acetyl-CoA + HCO3- <=> ADP + Orthophosphate + Malonyl-CoA (R00742, EC 6.4.1.2). Catalysed by acetyl-CoA carboxylase, biotin carboxylase subunit: accC (ACQ1W9_11020); acetyl-CoA carboxylase carboxyl transferase subunit beta: accD (ACQ1W9_08015).
* Hexadecanoyl-[acp] => 3-Oxostearoyl-[acp]. Hexadecanoyl-[acp] + Malonyl-[acyl-carrier protein] <=> 3-Oxostearoyl-[acp] + Acyl-carrier protein + CO2 (R07762, EC 2.3.1.179, 2.3.1.41). Catalysed by 3-oxoacyl-[acyl-carrier-protein] synthase I: fabB; 3-oxoacyl-[acyl-carrier-protein] synthase II: fabF.
